Lactobacillus hordei DSM 19519 (Tjmoutinho/Lactobacillus): Pyrimidine metabolism
Organism: Liquorilactobacillus hordei DSM 19519
45 reactions and 38 genes.
The model file names no subsystems; reactions are grouped by the subsystem or pathway that their identifiers have in BiGG, VMH, KEGG or MetaCyc, so a group may be only a fragment of its pathway.

1. ATP:CMP phosphotransferase (rxn00364_c), EC 2.7.4.14, 2.7.4.25
   ATP + CMP + H+ ⇌ ADP + CDP  (cytosol)
   Genes: 1423759_._3_._peg_._24

2. 2'-Deoxycytidine diphosphate:oxidized-thioredoxin 2'-oxidoreductase (rxn06076_c), EC 1.17.4.1
   CDP + trdrd → H2O + dCDP + trdox  (cytosol)
   Genes: 1423759_._3_._peg_._614 and 1423759_._3_._peg_._615 and 1423759_._3_._peg_._616

3. ATP:dCDP phosphotransferase (rxn01673_c), EC 2.7.4.6
   ATP + dCDP ⇌ ADP + dCTP  (cytosol)
   Genes: 1423759_._3_._peg_._1597

4. ATP:dCMP phosphotransferase (rxn01219_c), EC 2.7.4.14, 2.7.4.25
   ATP + H+ + dCMP ⇌ ADP + dCDP  (cytosol)
   Genes: 1423759_._3_._peg_._24

5. NADPH:oxidized-thioredoxin oxidoreductase (rxn05289_c), EC 1.6.4.5, 1.8.1.9
   NADPH + H+ + trdox ⇌ NADP + trdrd  (cytosol)
   Genes: 1423759_._3_._peg_._1575 or 1423759_._3_._peg_._549

6. 2'-Deoxyuridine 5'-triphosphate:oxydized-thioredoxin 2'-oxidoreductase (rxn05235_c), EC 1.17.4.2
   CTP + trdrd → H2O + dCTP + trdox  (cytosol)
   Genes: 1423759_._3_._peg_._1401

7. 2'-Deoxyuridine 5'-triphosphate:oxydized-thioredoxin 2'-oxidoreductase (rxn05236_c), EC 1.17.4.2
   UTP + trdrd → H2O + dUTP + trdox  (cytosol)
   Genes: 1423759_._3_._peg_._1401

8. ATP:dUDP phosphotransferase (rxn01678_c), EC 2.7.4.6
   ATP + dUDP ⇌ ADP + dUTP  (cytosol)
   Genes: 1423759_._3_._peg_._1597

9. dUTP nucleotidohydrolase (rxn01519_c), EC 3.6.1.19, 3.6.1.23
   H2O + dUTP → PPi + 2 H+ + dUMP  (cytosol)
   Genes: 1423759_._3_._peg_._597 or 1423759_._3_._peg_._432

10. ATP:deoxyuridine 5'-phosphotransferase (rxn01518_c), EC 2.7.1.21
   ATP + Deoxyuridine ⇌ ADP + H+ + dUMP  (cytosol)
   Genes: 1423759_._3_._peg_._1092 or 1423759_._3_._peg_._170

11. ATP:dUMP phosphotransferase (rxn01517_c), EC 2.7.4.4, 2.7.4.9
   ATP + H+ + dUMP ⇌ ADP + dUDP  (cytosol)
   Genes: 1423759_._3_._peg_._1083 or 1423759_._3_._peg_._1757

12. 5,10-Methylenetetrahydrofolate:dUMP C-methyltransferase (rxn01520_c), EC 2.1.1.45
   5-10-Methylenetetrahydrofolate + dUMP → dTMP + Dihydrofolate  (cytosol)
   Genes: 1423759_._3_._peg_._15

13. ATP:thymidine 5'-phosphotransferase (rxn01143_c), EC 2.7.1.21
   ATP + Thymidine ⇌ ADP + H+ + dTMP  (cytosol)
   Genes: 1423759_._3_._peg_._1092 or 1423759_._3_._peg_._170

14. ATP:dTMP phosphotransferase (rxn01513_c), EC 2.7.4.12, 2.7.4.13, 2.7.4.9
   ATP + H+ + dTMP ⇌ ADP + dTDP  (cytosol)
   Genes: 1423759_._3_._peg_._624

15. ATP:dTDP phosphotransferase (rxn01512_c), EC 2.7.4.6
   ATP + dTDP ⇌ ADP + TTP  (cytosol)
   Genes: 1423759_._3_._peg_._1597

16. 2'-Deoxyuridine 5'-diphosphate:oxidized-thioredoxin 2'-oxidoreductase (rxn06075_c), EC 1.17.4.1
   UDP + trdrd → H2O + dUDP + trdox  (cytosol)
   Genes: 1423759_._3_._peg_._614 and 1423759_._3_._peg_._615 and 1423759_._3_._peg_._616

17. ATP:CDP phosphotransferase (rxn00409_c), EC 2.7.4.6
   ATP + CDP ⇌ ADP + CTP  (cytosol)
   Genes: 1423759_._3_._peg_._1597

18. UTP:ammonia ligase(ADP-forming) (rxn00410_c), EC 6.3.4.2
   ATP + NH3 + UTP ⇌ ADP + Phosphate + CTP + 2 H+  (cytosol)
   Genes: 1423759_._3_._peg_._807 or 1423759_._3_._peg_._786

19. Cytosine aminohydrolase (rxn00717_c), EC 3.5.4.1
   H2O + H+ + Cytosine → NH3 + Uracil  (cytosol)
   Genes: 1423759_._3_._peg_._1929

20. 5,6-Dihydrouracil:NAD+ oxidoreductase (rxn00719_c), EC 1.3.1.1
   NAD + Hydrouracil ⇌ NADH + H+ + Uracil  (cytosol)
   Genes: 1423759_._3_._peg_._386

21. uracil hydro-lyase (adding D-ribose 5-phosphate;pseudouridine-5'-phosphate-forming) (rxn00776_c), EC 3.2.-.-, 4.2.1.70
   Uracil + ribose-5-phosphate → H2O + Pseudouridine 5'-phosphate  (cytosol)
   Genes: 1423759_._3_._peg_._201 and 1423759_._3_._peg_._287 and 1423759_._3_._peg_._29

22. UMP:diphosphate phospho-alpha-D-ribosyltransferase (rxn00711_c), EC 2.4.2.9
   Uracil + PRPP → PPi + H+ + UMP  (cytosol)
   Genes: 1423759_._3_._peg_._166 and 1423759_._3_._peg_._202

23. GTP:uridine 5'-phosphotransferase (rxn00713_c), EC 2.7.1.48
   GTP + Uridine ⇌ GDP + H+ + UMP  (cytosol)
   Genes: 1423759_._3_._peg_._439

24. ATP:UMP phosphotransferase (rxn00119_c), EC 2.7.4.14, 2.7.4.22, 2.7.4.4
   ATP + H+ + UMP ⇌ ADP + UDP  (cytosol)
   Genes: 1423759_._3_._peg_._874 or (1423759_._3_._peg_._1083 or 1423759_._3_._peg_._1757)

25. ATP:uridine 5'-phosphotransferase (rxn00709_c), EC 2.7.1.48
   ATP + Uridine ⇌ ADP + H+ + UMP  (cytosol)
   Genes: 1423759_._3_._peg_._439

26. ITP:uridine 5'-phosphotransferase (rxn00715_c), EC 2.7.1.48
   ITP + Uridine ⇌ H+ + IDP + UMP  (cytosol)
   Genes: 1423759_._3_._peg_._439

27. ITP:cytidine 5'-phosphotransferase (rxn00707_c), EC 2.7.1.48
   ITP + Cytidine ⇌ CMP + H+ + IDP  (cytosol)
   Genes: 1423759_._3_._peg_._24

28. Uridine:phosphate alpha-D-ribosyltransferase (rxn01366_c), EC 2.4.2.2, 2.4.2.3
   Phosphate + Uridine ⇌ Uracil + Ribose 1-phosphate  (cytosol)
   Genes: 1423759_._3_._peg_._45

29. dCMP aminohydrolase (rxn01217_c), EC 3.5.4.12
   H2O + H+ + dCMP → NH3 + dUMP  (cytosol)
   Genes: 1423759_._3_._peg_._1681

30. Orotidine-5'-phosphate:diphosphate phospho-alpha-D-ribosyl-transferase (rxn01362_c), EC 2.4.2.10
   PRPP + Orotate → PPi + H+ + Orotidylic acid  (cytosol)
   Genes: 1423759_._3_._peg_._210 or 1423759_._3_._peg_._1451

31. orotidine-5'-phosphate carboxy-lyase (UMP-forming) (rxn00710_c), EC 4.1.1.23
   H+ + Orotidylic acid → CO2 + UMP  (cytosol)
   Genes: 1423759_._3_._peg_._209

32. (S)-Dihydroorotate amidohydrolase (rxn01465_c), EC 3.5.2.3
   H2O + S-Dihydroorotate ⇌ H+ + N-Carbamoyl-L-aspartate  (cytosol)
   Genes: 1423759_._3_._peg_._205

33. GTP:cytidine 5'-phosphotransferase (rxn00369_c), EC 2.7.1.-, 2.7.1.48
   GTP + Cytidine ⇌ GDP + CMP + H+  (cytosol)
   Genes: 1423759_._3_._peg_._439

34. 2',3'-Cyclic CMP 3'-nucleotidohydrolase (rxn02762_c), EC 3.1.4.16
   H2O + 2',3'-Cyclic CMP → H+ + 3'-CMP  (cytosol)
   Genes: 1423759_._3_._peg_._2152

35. 2',3'-Cyclic UMP 3'-nucleotidohydrolase (rxn02522_c), EC 3.1.4.16
   H2O + 2',3'-Cyclic UMP → H+ + 3'-UMP  (cytosol)
   Genes: 1423759_._3_._peg_._2152

36. 5-Methylcytosine aminohydrolase (rxn01025_c), EC 3.5.4.1
   H2O + H+ + 5-Methylcytosine → NH3 + Thymine  (cytosol)
   Genes: 1423759_._3_._peg_._1929

37. 5,6-Dihydrothymine:NAD+ oxidoreductase (rxn01027_c), EC 1.3.1.1
   NAD + Dihydrothymine ⇌ NADH + H+ + Thymine  (cytosol)
   Genes: 1423759_._3_._peg_._386

38. hydrogen-carbonate:L-glutamine amido-ligase (ADP-forming, carbamate-phosphorylating) (rxn00414_c), EC 6.3.5.5
   H2O + 2 ATP + L-Glutamine + H2CO3 → 2 ADP + Phosphate + L-Glutamate + 2 H+ + Carbamoylphosphate  (cytosol)
   Genes: 1423759_._3_._peg_._206 and 1423759_._3_._peg_._207

39. Carbamoyl-phosphate:L-aspartate carbamoyltransferase (rxn01018_c), EC 2.1.3.2
   L-Aspartate + Carbamoylphosphate → Phosphate + H+ + N-Carbamoyl-L-aspartate  (cytosol)
   Genes: 1423759_._3_._peg_._204

40. ATP:cytidine 5'-phosphotransferase (rxn00365_c), EC 2.7.1.-, 2.7.1.213, 2.7.1.48
   ATP + Cytidine ⇌ ADP + CMP + H+  (cytosol)
   Genes: 1423759_._3_._peg_._439

41. Deoxycytidine aminohydrolase (rxn01800_c), EC 3.5.4.14, 3.5.4.5
   H2O + H+ + Deoxycytidine → NH3 + Deoxyuridine  (cytosol)
   Genes: 1423759_._3_._peg_._115

42. Cytidine aminohydrolase (rxn01368_c), EC 3.5.4.5
   H2O + H+ + Cytidine → NH3 + Uridine  (cytosol)
   Genes: 1423759_._3_._peg_._115

43. ATP:UDP phosphotransferase (rxn00117_c), EC 2.7.4.6
   ATP + UDP ⇌ ADP + UTP  (cytosol)
   Genes: 1423759_._3_._peg_._1597

44. UTP:L-glutamine amido-ligase (ADP-forming) (rxn00412_c), EC 6.3.4.2
   H2O + ATP + L-Glutamine + UTP → ADP + Phosphate + L-Glutamate + CTP + 2 H+  (cytosol)
   Genes: 1423759_._3_._peg_._807 or 1423759_._3_._peg_._786

45. UTP:cytidine 5'-phosphotransferase (rxn00368_c), EC 2.7.1.48
   UTP + Cytidine ⇌ UDP + CMP + H+  (cytosol)
   Genes: 1423759_._3_._peg_._439

Genes: 1423759_._3_._peg_._24, 1423759_._3_._peg_._1597, 1423759_._3_._peg_._1401, 1423759_._3_._peg_._209, 1423759_._3_._peg_._1929, 1423759_._3_._peg_._1681, 1423759_._3_._peg_._210, 1423759_._3_._peg_._1451, 1423759_._3_._peg_._205, 1423759_._3_._peg_._439, 1423759_._3_._peg_._2152, 1423759_._3_._peg_._1092, 1423759_._3_._peg_._170, 1423759_._3_._peg_._386, 1423759_._3_._peg_._201, 1423759_._3_._peg_._287, 1423759_._3_._peg_._29, 1423759_._3_._peg_._166, 1423759_._3_._peg_._202, 1423759_._3_._peg_._807, 1423759_._3_._peg_._786, 1423759_._3_._peg_._204, 1423759_._3_._peg_._206, 1423759_._3_._peg_._207, 1423759_._3_._peg_._45, 1423759_._3_._peg_._1083, 1423759_._3_._peg_._1757, 1423759_._3_._peg_._115, 1423759_._3_._peg_._614, 1423759_._3_._peg_._615, 1423759_._3_._peg_._616, 1423759_._3_._peg_._874, 1423759_._3_._peg_._597, 1423759_._3_._peg_._432, 1423759_._3_._peg_._624, 1423759_._3_._peg_._1575, 1423759_._3_._peg_._549, 1423759_._3_._peg_._15